Lactobacillus casei 5b (Tjmoutinho/Lactobacillus): Folate biosynthesis
Organism: Lacticaseibacillus casei 5b
4 reactions and 2 genes.
The model file names no subsystems; reactions are grouped by the subsystem or pathway that their identifiers have in BiGG, VMH, KEGG or MetaCyc, so a group may be only a fragment of its pathway.

- NADH + H+ + Dihydrobiopterin <-> NAD + Tetrahydrobiopterin in the cytosol. 5,6,7,8-tetrahydrobiopterin:NAD+ oxidoreductase (EC 1.5.1.34, 1.6.99.7), encoded by 1378069_._5_._peg_._1023.
- NADPH + H+ + Dihydrobiopterin <-> NADP + Tetrahydrobiopterin in the cytosol. 5,6,7,8-tetrahydrobiopterin:NADP+ oxidoreductase (EC 1.5.1.34), encoded by 1378069_._5_._peg_._1023.
- ATP + L-Glutamate + Dihydropteroate -> ADP + Phosphate + H+ + Dihydrofolate in the cytosol. 7,8-dihydropteroate:L-glutamate ligase (ADP-forming) (EC 6.3.2.12, 6.3.2.17), encoded by 1378069_._5_._peg_._852 and 1378069_._5_._peg_._852.
- ATP + L-Glutamate + Tetrahydrofolate -> ADP + Phosphate + H+ + THF-L-glutamate in the cytosol. Tetrahydrofolate:L-glutamate gamma-ligase (ADP-forming) (EC 6.3.2.17), encoded by 1378069_._5_._peg_._852 and 1378069_._5_._peg_._852.

Genes: 1378069_._5_._peg_._1023, 1378069_._5_._peg_._852